new_model_v2 (LewisLabUCSD/celegans_reconciliation): Degradation of alkylacylglycerolipids
Organism: an organism or community that the file does not name
3 reactions and 5 genes.

1. glyceryl-ether monoxygenase
   O2 + Tetrahydrobiopterin + 1-Alkyl-2-lyso-sn-glycero-3-phosphocholine => H2O + 6,7-Dihydrobiopterin + 1-hydroxyalkyl-2-lyso-sn-glycero-3-phosphocholine  (cytosol)
   Genes: BE10.2

2. Hydroxyalkyl-sn-glycerol decomposition
   1-hydroxyalkyl-2-lyso-sn-glycero-3-phosphocholine => sn-Glycero-3-phosphocholine + Fatty aldehyde  (cytosol)
   Genes: NA

3. aldehyde:NAD+ oxidoreductase
   H2O + Nicotinamide adenine dinucleotide + Fatty aldehyde <=> 2 H+ + Nicotinamide adenine dinucleotide - reduced + R total 7  (cytosol)
   Genes: (K04F1.15 or T05H4.13) or F54D8.32